Limonene and pinene degradation in Idiomarina loihiensis (strain ATCC BAA-735 / DSM 15497 / L2-TR)
Subsystem of Path2Models BMID000000141347, a genome-scale metabolic model of Idiomarina loihiensis (strain ATCC BAA-735 / DSM 15497 / L2-TR). It holds 3 reactions and 3 genes.
The model assigns no subsystems; reactions are grouped by the KEGG pathway of their KEGG reaction, so a group may be only a fragment of its pathway. Arrows are two-way because the pipeline did not curate directions.

- H2O + perillyl aldehyde + NAD(+) <-> 2 H(+) + NADH(2-) + perillate in the intracellular. Aldehyde:NAD+ oxidoreductase (EC 1.2.1.3), encoded by IL_RS10245 [IL1993].
- 3-Hydroxy-2,6-dimethyl-5-methylene-heptanoyl-CoA <-> trans-2-Methyl-5-isopropylhexa-2,5-dienoyl-CoA + H2O in the intracellular. trans-2-Methyl-5-isopropylhexa-2,5-dienoyl-CoA hydro-lyase (EC 4.2.1.17), encoded by fadB [IL0011] or fadJ [IL0993].
- 3-Hydroxy-2,6-dimethyl-5-methylene-heptanoyl-CoA <-> cis-2-Methyl-5-isopropylhexa-2,5-dienoyl-CoA + H2O in the intracellular. cis-2-Methyl-5-isopropylhexa-2,5-dienoyl-CoA hydro-lyase (EC 4.2.1.17), encoded by fadB [IL0011] or fadJ [IL0993].